One subsystem of AGORA2 Acinetobacter radioresistens SH164, a genome-scale metabolic model of Acinetobacter radioresistens SH164, version 2.01: 8 reactions and 14 genes.

- L-gamma-Glutamyl-L-amino acid ⇌ 5-oxoprolinate + L-2-Amino acid in the cytosol. (5-L-Glutamyl)-L-amino-acid 5-glutamyltransferase (cyclizing), encoded by DOM24_RS11210 [WP_005018902.1].
- L-cysteinylglycine + Water → L-cysteine + Glycine in the cytosol. Alanyl Aminopeptidase (Cys-Gly) (EC 3.4.11.1, 3.4.11.2, 3.4.11.23, 3.4.13.-, 3.4.13.18), encoded by (HMPREF0018_RS01640 or WP_005014658.1 or HMPREF0018_RS07390) or HMPREF0018_RS09680 or HMPREF0018_RS08815.
- ATP + L-cysteine + L-glutamate → ADP + gamma-L-Glutamyl-L-cysteine + proton + hydrogenphosphate in the cytosol. Gamma-Glutamylcysteine Synthetase (EC 6.3.2.2), encoded by HMPREF0018_RS12970 or WP_005017771.1.
- ATP + gamma-L-Glutamyl-L-cysteine + Glycine → ADP + Reduced glutathione + proton + hydrogenphosphate in the cytosol. Glutathione Synthetase (EC 6.3.2.3), encoded by HMPREF0018_RS12900.
- 15(S)-HPETE(1-) + 2 Reduced glutathione ⇌ Oxidized glutathione + Water + (15S)-15-Hydroxy-5,8,11-cis-13-trans-eicosatetraenoate in the cytosol. Glutathione: 15-HPETE oxidoreductase, encoded by DOM24_RS08090 [WP_005019841.1] or HMPREF0018_RS14060 or DOM24_RS00515 [WP_005017263.1].
- 2 Reduced glutathione + Hydrogen peroxide → Oxidized glutathione + 2 Water in the cytosol. Glutathione Peroxidase (EC 1.11.1.9), encoded by (DOM24_RS00515 [WP_005017263.1] or HMPREF0018_RS14060 or DOM24_RS08090 [WP_005019841.1]) or (DOM24_RS08090 [WP_005019841.1] or HMPREF0018_RS14060 or DOM24_RS00515 [WP_005017263.1]).
- gamma-L-Glutamyl-L-cysteine → 5-oxoprolinate + L-cysteine in the cytosol. (5-L-Glutamyl)-L-Amino-Acid 5-Glutamyltransferase (Cyclizing) (EC 2.3.2.4), encoded by DOM24_RS11210 [WP_005018902.1].
- N1,N8-Bis(glutathionyl)spermidine + Hydroperoxide ⇌ Water + ROH + Trypanothione disulfide in the cytosol. trypanothione:hydroperoxide oxidoreductase, encoded by ahpC [WP_005019607.1] or WP_005027032.1.

Subsystem: Glutathione metabolism